Cardiolipin Biosynthesis CL(a-13:0/i-19:0/i-15:0/i-16:0) (SMP0047685, PW048591)

Organism: Homo sapiens
Category: Disease

Description
Cardiolipin (CL) is an important component of the inner mitochondrial membrane where it constitutes about 20% of the total lipid composition. It is essential for the optimal function of numerous enzymes that are involved in mitochondrial energy metabolism. (Wikipedia) Cardiolipin biosynthesis occurs mainly in the mitochondria, but there also exists an alternative synthesis route for CDP-diacylglycerol that takes place in the endoplasmic reticulum. This second route may supplement this pathway. All membrane-localized enzymes are coloured dark green in the image. First, dihydroxyacetone phosphate (or glycerone phosphate) from glycolysis is used by the cytosolic enzyme glycerol-3-phosphate dehydrogenase [NAD(+)] to synthesize sn-glycerol 3-phosphate. Second, the mitochondrial outer membrane enzyme glycerol-3-phosphate acyltransferase esterifies an acyl-group to the sn-1 position of sn-glycerol 3-phosphate to form 1-acyl-sn-glycerol 3-phosphate (lysophosphatidic acid or LPA). Third, the enzyme 1-acyl-sn-glycerol-3-phosphate acyltransferase converts LPA into phosphatidic acid (PA or 1,2-diacyl-sn-glycerol 3-phosphate) by esterifying an acyl-group to the sn-2 position of the glycerol backbone. PA is then transferred to the inner mitochondrial membrane to continue cardiolipin synthesis. Fourth, magnesium-dependent phosphatidate cytidylyltransferase catalyzes the conversion of PA into CDP-diacylglycerol. Fifth, CDP-diacylglycerol--glycerol-3-phosphate 3-phosphatidyltransferase synthesizes phosphatidylglycerophosphate (PGP). Sixth, phosphatidylglycerophosphatase and protein-tyrosine phosphatase dephosphorylates PGP to form phosphatidylglycerol (PG). Last, cardiolipin synthase catalyzes the synthesis of cardiolipin by transferring a phosphatidyl group from a second CDP-diacylglycerol to PG. It requires a divalent metal cation cofactor. Newly synthesized cardiolipins undergo remodeling, a process carried out by the enzyme tafazzin. A mutated tafazzin gene disrupts this post-synthetic remodeling and causes Barth syndrome (BTHS), an X-linked human disease (PMID: 16973164). BTHS patients seem to lack acyl specificity and consequently, many potential cardiolipin species can exist (PMID: 16226238).

Steps
1. NADH + Dihydroxyacetone phosphate + Hydrogen Ion => NAD + Glycerol 3-phosphate; catalysed by Glycerol-3-phosphate dehydrogenase [NAD(+)], cytoplasmic (GPD1)
2. Anteisotridecanoyl-CoA + Glycerol 3-phosphate => Coenzyme A + LPA(a-13:0/0:0); catalysed by Glycerol-3-phosphate acyltransferase 1, mitochondrial (GPAM)
3. LPA(a-13:0/0:0) + Isononadecanoyl-CoA => Coenzyme A + PA(a-13:0/i-19:0); catalysed by 1-acyl-sn-glycerol-3-phosphate acyltransferase epsilon (AGPAT5)
4. Cytidine triphosphate + PA(a-13:0/i-19:0) => CDP-DG(a-13:0/i-19:0) + Pyrophosphate; catalysed by Phosphatidate cytidylyltransferase 2 (CDS2); EC 2.7.7.41
5. CDP-DG(a-13:0/i-19:0) + Glycerol 3-phosphate => Cytidine monophosphate + PGP(a-13:0/i-19:0); catalysed by CDP-diacylglycerol--glycerol-3-phosphate 3-phosphatidyltransferase, mitochondrial (PGS1); EC 2.7.8.5
6. Water + PGP(a-13:0/i-19:0) => PG(a-13:0/i-19:0) + Phosphate; catalysed by Phosphatidylglycerophosphatase and protein-tyrosine phosphatase 1 (PTPMT1)
7. PG(a-13:0/i-19:0) + CDP-DG(i-15:0/i-16:0) => Cytidine monophosphate + CL(a-13:0/i-19:0/i-15:0/i-16:0); catalysed by Cardiolipin synthase (CRLS1)

Linked pathways
Glycolysis via Dihydroxyacetone phosphate

Proteins
Phosphatidate cytidylyltransferase 2 (CDS2, O95674); Cardiolipin synthase (CRLS1, Q9UJA2); CDP-diacylglycerol--glycerol-3-phosphate 3-phosphatidyltransferase, mitochondrial (PGS1, Q32NB8); Glycerol-3-phosphate acyltransferase 1, mitochondrial (GPAM, Q9HCL2); Glycerol-3-phosphate dehydrogenase [NAD(+)], cytoplasmic (GPD1, P21695); Phosphatidylglycerophosphatase and protein-tyrosine phosphatase 1 (PTPMT1, Q8WUK0); 1-acyl-sn-glycerol-3-phosphate acyltransferase epsilon (AGPAT5, Q9NUQ2)

Metabolites
Anteisotridecanoyl-CoA; CDP-DG(a-13:0/i-19:0); CDP-DG(i-15:0/i-16:0); CL(a-13:0/i-19:0/i-15:0/i-16:0); Coenzyme A; Cytidine monophosphate; Cytidine triphosphate; Dihydroxyacetone phosphate; Glycerol 3-phosphate; Hydrogen Ion; Isononadecanoyl-CoA; LPA(a-13:0/0:0); NAD; NADH; PA(a-13:0/i-19:0); PG(a-13:0/i-19:0); PGP(a-13:0/i-19:0); Phosphate; Pyrophosphate; Water

References
PMID 16678169, PMID 21173190, PMID 22409430, PMID 18238778, PMID 16460752, PMID 24549054, PMID 7772607, PMID 14702039, PMID 17974005